One subsystem of Path2Models BMID000000141067, a genome-scale metabolic model of Actinoplanes missouriensis (strain ATCC 14538 / DSM 43046 / CBS 188.64 / JCM 3121 / NCIMB 12654 / NBRC 102363 / 431): 17 reactions and 21 genes.
The model assigns no subsystems; reactions are grouped by the KEGG pathway of their KEGG reaction, so a group may be only a fragment of its pathway. Arrows are two-way because the pipeline did not curate directions.

reaction | equation | compartment | EC | gene rule | PMID
L-Glutamate:ammonia ligase (ADP-forming) | H(+) + L-glutamine zwitterion + ADP + phosphate <=> NH4(+) + ATP + L-glutamate | intracellular | 6.3.1.2 | AMIS_13500 or AMIS_13650 or AMIS_37080 or AMIS_69780 | -
L-Glutamate:NADP+ oxidoreductase (transaminating) | H(+) + 2-oxoglutarate + L-glutamine zwitterion + NADPH <=> NADP(+) + 2 L-glutamate | intracellular | 1.4.1.13 | AMIS_15710 or AMIS_15720 or AMIS_71600 or AMIS_51720 or AMIS_65970 | -
L-glutamate:NAD+ oxidoreductase (transaminating) | H(+) + NADH(2-) + 2-oxoglutarate + L-glutamine zwitterion <=> NAD(+) + 2 L-glutamate | intracellular | 1.4.1.14 | AMIS_15710 or AMIS_15720 or AMIS_71600 or AMIS_51720 or AMIS_65970 | -
L-glutamate:NAD+ oxidoreductase (deaminating) | H2O + NAD(+) + L-glutamate <=> H(+) + NADH(2-) + NH4(+) + 2-oxoglutarate | intracellular | 1.4.1.2, 1.4.1.3, 1.4.1.4 | AMIS_71600 or AMIS_15710 or AMIS_15720 | -
L-Glutamate:NADP+ oxidoreductase (deaminating) | H2O + NADP(+) + L-glutamate <=> H(+) + NH4(+) + 2-oxoglutarate + NADPH | intracellular | 1.4.1.13, 1.4.1.2, 1.4.1.3, 1.4.1.4 | AMIS_15710 or AMIS_15720 or AMIS_71600 | -
NIRBD-RXN.c | 5 H(+) + 3 NADH(2-) + nitrite <=> NH4(+) + 2 H2O + 3 NAD(+) | intracellular | 1.6.6.-, 1.7.1.4 | AMIS_38500 or AMIS_38510 | -
nitrite:NAD+ oxidoreductase | H(+) + NADH(2-) + nitrate <=> nitrite + H2O + NAD(+) | intracellular | 1.17.3.2, 1.7.1.1, 1.7.1.2 | AMIS_40110 or AMIS_40120 or AMIS_40130 or AMIS_40140 | -
nitrite:acceptor oxidoreductase | nitrite + H2O + an oxidized electron acceptor <=> nitrate + AH2 | intracellular | 1.7.99.4 | AMIS_40110 or AMIS_40120 or AMIS_40130 or AMIS_40140 | -
nitrite:ferredoxin oxidoreductase | nitrite + 2 oxidized ferredoxin + H2O <=> 2 reduced ferredoxin + nitrate | intracellular | 1.7.7.2 | AMIS_40110 or AMIS_40120 or AMIS_40130 or AMIS_40140 | -
Ammonia:ferredoxin oxidoreductase | 7 H(+) + nitrite + 6 reduced ferredoxin <=> NH4(+) + 6 oxidized ferredoxin + 2 H2O | intracellular | 1.7.7.1 | AMIS_38500 or AMIS_38510 | -
Nitrite reductase (NAD(P)H) | 5 H(+) + nitrite + 3 NADPH <=> NH4(+) + 2 H2O + 3 NADP(+) | intracellular | 1.7.1.4 | AMIS_38500 or AMIS_38510 | -
nitrite:NADP+ oxidoreductase | H(+) + nitrate + NADPH <=> nitrite + H2O + NADP(+) | intracellular | 1.7.1.1, 1.7.1.2, 1.7.1.3 | AMIS_40110 or AMIS_40120 or AMIS_40130 or AMIS_40140 | -
ethylnitronate:oxygen 2-oxidoreductase (nitrite-forming) | H(+) + nitrite + H2O + flavin mononucleotide + acetaldehyde <=> FMNH2 + nitroethane + dioxygen | intracellular | 1.13.12.16 | AMIS_25330 or AMIS_43180 or AMIS_46810 | -
nitric-oxide:ferricytochrome-c oxidoreductase | H2O + nitric oxide + ferricytochrome c <=> H(+) + nitrite + ferrocytochrome c | intracellular | 1.7.2.1 | AMIS_63230 | -
ammonia:ferricytochrome-c oxidoreductase | 6 H(+) + nitrite + 6 ferrocytochrome c <=> NH4(+) + 2 H2O + 6 ferricytochrome c | intracellular | 1.7.2.2 | AMIS_38500 or AMIS_38510 | -
nitric-oxide:oxidized azurin oxidoreductase | H2O + nitric oxide + an oxidized azurin <=> H(+) + nitrite + a reduced azurin | intracellular | 1.7.2.1 | AMIS_63230 | -
carbonate hydro-lyase (carbon-dioxide-forming) | H(+) + bicarbonate <=> CO(2) + H2O | intracellular | 1.6.5.4, 4.2.1.1 | AMIS_13020 or AMIS_65940 | -

Subsystem: Nitrogen metabolism